D-galacturonate degradation I in an organism or community that the file does not name
Subsystem of L_lactis_NZ9000 (DriesClose/Validation-PaRMMoSaHN), a genome-scale metabolic model of an organism or community that the file does not name. It holds 4 reactions and 1 gene.

reaction | equation | compartment | EC | gene rule | PMID
rxn01080_c0: D-glucuronate aldose-ketose-isomerase | Glucuronate <=> D-Fructuronate | cytosol | 5.3.1.12 | KDHFCO_04510 | -
rxn15213_c0: D-glucuronate aldose-ketose-isomerase | beta-D-Glucuronic acid <=> D-Fructuronate | cytosol | 5.3.1.12 | KDHFCO_04510 | -
rxn01457_c0: D-Galacturonate aldose-ketose-isomerase | D-Galacturonate <=> D-Tagaturonate | cytosol | 5.3.1.12 | KDHFCO_04510 | -
rxn15293_c0: D-Galacturonate aldose-ketose-isomerase | galacturonate <=> D-Tagaturonate | cytosol | 5.3.1.12 | KDHFCO_04510 | -